complete metabolite info (LewisLabUCSD/celegans_reconciliation): Arginine and Proline metabolism
Organism: an organism or community that the file does not name
3 reactions and 1 gene.

- H2O [cytosol] + L-Arginine [mitochondrion] => Ornithine [cytosol] + Urea [cytosol]. L-Arginine amidinohydrolase, encoded by T21F4.1.
- 4-Hydroxy-2-oxoglutarate [mitochondrion] <=> Pyruvate [mitochondrion] + Glyoxylate [nucleus]. D-4-Hydroxy-2-oxoglutarate glyoxylate-lyase, encoded by unknown gene.
- 4-Hydroxy-2-oxoglutarate [cytosol] <=> Pyruvate [cytosol] + Glyoxylate [mitochondrion]. D-4-Hydroxy-2-oxoglutarate glyoxylate-lyase, encoded by unknown gene.